Cardiolipin Biosynthesis CL(i-13:0/14:0/19:0/21:0) (SMP0231392, PW233135)

Organism: Homo sapiens
Category: Metabolite Pathway / Metabolic

Description
Cardiolipin (CL) is an important component of the inner mitochondrial membrane where it constitutes about 20% of the total lipid composition. It is essential for the optimal function of numerous enzymes that are involved in mitochondrial energy metabolism (Wikipedia). Cardiolipin biosynthesis occurs mainly in the mitochondria, but there also exists an alternative synthesis route for CDP-diacylglycerol that takes place in the endoplasmic reticulum. This second route may supplement this pathway. All membrane-localized enzymes are coloured dark green in the image. First, dihydroxyacetone phosphate (or glycerone phosphate) from glycolysis is used by the cytosolic enzyme glycerol-3-phosphate dehydrogenase [NAD(+)] to synthesize sn-glycerol 3-phosphate. Second, the mitochondrial outer membrane enzyme glycerol-3-phosphate acyltransferase esterifies an acyl-group to the sn-1 position of sn-glycerol 3-phosphate to form 1-acyl-sn-glycerol 3-phosphate (lysophosphatidic acid or LPA). Third, the enzyme 1-acyl-sn-glycerol-3-phosphate acyltransferase converts LPA into phosphatidic acid (PA or 1,2-diacyl-sn-glycerol 3-phosphate) by esterifying an acyl-group to the sn-2 position of the glycerol backbone. PA is then transferred to the inner mitochondrial membrane to continue cardiolipin synthesis. Fourth, magnesium-dependent phosphatidate cytidylyltransferase catalyzes the conversion of PA into CDP-diacylglycerol. Fifth, CDP-diacylglycerol--glycerol-3-phosphate 3-phosphatidyltransferase synthesizes phosphatidylglycerophosphate (PGP). Sixth, phosphatidylglycerophosphatase and protein-tyrosine phosphatase dephosphorylates PGP to form phosphatidylglycerol (PG). Last, cardiolipin synthase catalyzes the synthesis of cardiolipin by transferring a phosphatidyl group from a second CDP-diacylglycerol to PG. It requires a divalent metal cation cofactor.

Reactions among these elements
1. Dihydroxyacetone phosphate + NADH => Glycerol 3-phosphate + NAD; catalysed by Glycerol-3-phosphate dehydrogenase [NAD(+)], cytoplasmic (GPD1)
2. Isotridecanoyl-CoA + Glycerol 3-phosphate => Coenzyme A + LysoPA(i-13:0/0:0); catalysed by Glycerol-3-phosphate acyltransferase (GPAM)

Proteins
Glycerol-3-phosphate dehydrogenase [NAD(+)], cytoplasmic (GPD1, P21695); 1-Acyl-sn-glycerol-3-phosphate acyltransferase epsilon (AGPAT5, Q9NUQ2); Phosphatidate cytidylyltransferase 2 (CDS2, O95674); CDP-diacylglycerol--glycerol-3-phosphate 3-phosphatidyltransferase, mitochondrial (PGS1, Q32NB8); Phosphatidylglycerophosphatase and protein-tyrosine phosphatase 1 (PTPMT1, Q8WUK0); Cardiolipin synthase (CRLS1, Q9UJA2); Glycerol-3-phosphate acyltransferase

Genes in the diagram
GPAM

Metabolites
Coenzyme A; Cytidine monophosphate; Cytidine triphosphate; Dihydroxyacetone phosphate; Glycerol 3-phosphate; Hydrogen Ion; Isotridecanoyl-CoA; LysoPA(i-13:0/0:0); NAD; NADH; PG(16:0/16:0); Phosphate; Pyrophosphate; Tetradecanoyl-CoA ; Water

References
PMID 16678169, PMID 21173190, PMID 22409430, PMID 16460752, PMID 24549054, PMID 7772607, PMID 14702039, PMID 17974005